# Biosynthesis of secondary metabolites - Acidithiobacillus ferriphilus (part 2 of 2)
KEGG pathway afp01110
Organism: Acidithiobacillus ferriphilus (Prokaryotes > Bacteria > other Pseudomonadota > Acidithiobacillus)
Genes are placed on KEGG's reference pathway by orthology. The organism may not use every step.

## Further reactions
- Phenylpyruvate <=> L-Phenylalanine. L-Phenylalanine + 2-Oxoglutarate <=> Phenylpyruvate + L-Glutamate (R00694, EC 2.6.1.1, 2.6.1.9). Catalysed by aspartate aminotransferase: K1Y48_00025; histidinol-phosphate aminotransferase: hisC.
- L-Arogenate <=> L-Phenylalanine. L-Arogenate <=> L-Phenylalanine + H2O + CO2 (R00691, EC 4.2.1.51). Catalysed by chorismate mutase / prephenate dehydratase: pheA.
- Presqualene diphosphate <=> 4,4'-Diapophytoene. Presqualene diphosphate <=> 4,4'-Diapophytoene + Diphosphate (R09793, EC 2.5.1.96). Catalysed by 4,4'-diapophytoene synthase: K1Y48_00785.
- L-Glutamate + L-Cysteine => gamma-L-Glutamyl-L-cysteine. ATP + L-Glutamate + L-Cysteine <=> ADP + Orthophosphate + gamma-L-Glutamyl-L-cysteine (R00894, EC 6.3.2.2). Catalysed by glutamate---cysteine ligase: gshA (K1Y48_06735).
- trans,trans-Farnesyl diphosphate <=> di-trans,poly-cis-Undecaprenyl diphosphate. trans,trans-Farnesyl diphosphate + 8 Isopentenyl diphosphate <=> di-trans,poly-cis-Undecaprenyl diphosphate + 8 Diphosphate (R06447, EC 2.5.1.31). Catalysed by undecaprenyl diphosphate synthase: uppS (K1Y48_00385), K1Y48_05745.
- trans,trans-Farnesyl diphosphate <=> all-trans-Octaprenyl diphosphate. trans,trans-Farnesyl diphosphate + 5 Isopentenyl diphosphate <=> all-trans-Octaprenyl diphosphate + 5 Diphosphate (R09248, EC 2.5.1.90). Catalysed by octaprenyl-diphosphate synthase: K1Y48_03370.
- Acyl-carrier protein + Malonyl-CoA <=> Malonyl-[acyl-carrier protein]. Malonyl-CoA + Acyl-carrier protein <=> CoA + Malonyl-[acyl-carrier protein] (R01626, EC 2.3.1.39). Catalysed by [acyl-carrier-protein] S-malonyltransferase: fabD (K1Y48_12250).
- Acetyl-CoA <=> Malonyl-CoA. ATP + Acetyl-CoA + HCO3- <=> ADP + Orthophosphate + Malonyl-CoA (R00742, EC 6.4.1.2). Catalysed by acetyl-CoA carboxylase, biotin carboxylase subunit: accC (K1Y48_07285); acetyl-CoA carboxylase carboxyl transferase subunit alpha: K1Y48_00315; acetyl-CoA carboxylase carboxyl transferase subunit beta: accD (K1Y48_00515); acetyl-CoA carboxylase biotin carboxyl carrier protein: accB (K1Y48_07290).
- Acetate <=> Acetyl-CoA. ATP + Acetate + CoA <=> AMP + Diphosphate + Acetyl-CoA (R00235, EC 6.2.1.1). Catalysed by acetyl-CoA synthetase: acs (K1Y48_11225).
- Malonyl-CoA <=> Dodecanoyl-[acyl-carrier protein]. Malonyl-CoA + Acetyl-CoA <=> Dodecanoyl-[acyl-carrier protein] (R11671). Catalysed by 3-oxoacyl-[acyl-carrier protein] reductase: fabG (K1Y48_07225), fabG (K1Y48_12245); enoyl-[acyl-carrier protein] reductase I: K1Y48_02610; [acyl-carrier-protein] S-malonyltransferase: fabD.
- L-Aspartate <=> Oxaloacetate. L-Aspartate + 2-Oxoglutarate <=> Oxaloacetate + L-Glutamate (R00355, EC 2.6.1.1). Catalysed by aspartate aminotransferase: K1Y48_00025.
- 2,3-Bis-(O-geranylgeranyl)-sn-glycerol 1-phosphate <=> 2,3-Bis-(O-phytanyl)-sn-glycerol 1-phosphate. 2,3-Bis-(O-phytanyl)-sn-glycerol 1-phosphate + 8 NAD+ <=> 2,3-Bis-(O-geranylgeranyl)-sn-glycerol 1-phosphate + 8 NADH + 8 H+ (R10325, EC 1.3.1.101). Catalysed by digeranylgeranylglycerophospholipid reductase: K1Y48_09080.
- 2,3-Bis-(O-geranylgeranyl)-sn-glycerol 1-phosphate <=> 2,3-Bis-(O-phytanyl)-sn-glycerol 1-phosphate. 2,3-Bis-(O-phytanyl)-sn-glycerol 1-phosphate + 8 NADP+ <=> 2,3-Bis-(O-geranylgeranyl)-sn-glycerol 1-phosphate + 8 NADPH + 8 H+ (R10326, EC 1.3.1.101). Catalysed by digeranylgeranylglycerophospholipid reductase: K1Y48_09080.
- 2,3-Bis-(O-geranylgeranyl)-sn-glycerol 1-phosphate <=> 2,3-Bis-(O-phytanyl)-sn-glycerol 1-phosphate. 2,3-Bis-(O-phytanyl)-sn-glycerol 1-phosphate + Acceptor <=> 2,3-Bis-(O-geranylgeranyl)-sn-glycerol 1-phosphate + Reduced acceptor (R10331, EC 1.3.7.11). Catalysed by digeranylgeranylglycerophospholipid reductase: K1Y48_09080.
- Pyruvate <=> Phosphoenolpyruvate. ATP + Pyruvate + H2O <=> AMP + Phosphoenolpyruvate + Orthophosphate (R00199, EC 2.7.9.2). Catalysed by pyruvate, water dikinase: ppsA (K1Y48_10505).
- Pyruvate <=> Phosphoenolpyruvate. ATP + Pyruvate <=> ADP + Phosphoenolpyruvate (R00200, EC 2.7.1.40). Catalysed by pyruvate kinase: pyk (K1Y48_03650), pyk (K1Y48_06030).
- Pyruvate <=> Acetyl-CoA. Pyruvate + CoA + NAD+ <=> Acetyl-CoA + CO2 + NADH + H+ (R00209, EC 1.2.1.104). Catalysed by pyruvate dehydrogenase E1 component subunit alpha: pdhA (K1Y48_06710); pyruvate dehydrogenase E1 component subunit beta: K1Y48_06715; dihydrolipoyl dehydrogenase: K1Y48_06720, K1Y48_10865, K1Y48_12310; pyruvate dehydrogenase E2 component (dihydrolipoyllysine-residue acetyltransferase): K1Y48_10490.
- 4-Coumarate <=> 4-Hydroxystyrene. 4-Coumarate <=> 4-Hydroxystyrene + CO2 (R02952, EC 4.1.1.102). Catalysed by flavin prenyltransferase: K1Y48_01175.
- L-Tyrosine <=> 3-(4-Hydroxyphenyl)pyruvate. L-Tyrosine + 2-Oxoglutarate <=> 3-(4-Hydroxyphenyl)pyruvate + L-Glutamate (R00734, EC 2.6.1.1, 2.6.1.9). Catalysed by aspartate aminotransferase: K1Y48_00025; histidinol-phosphate aminotransferase: hisC.
- Dimethylallyl diphosphate <=> tRNA containing 6-isopentenyladenosine. Dimethylallyl diphosphate + tRNA adenine <=> Diphosphate + tRNA containing 6-isopentenyladenosine (R01122, EC 2.5.1.75). Catalysed by tRNA dimethylallyltransferase: miaA (K1Y48_12150).
- Dimethylallyl diphosphate <=> 1-Hydroxy-2-methyl-2-butenyl 4-diphosphate. Dimethylallyl diphosphate + 2 Oxidized ferredoxin + H2O <=> 1-Hydroxy-2-methyl-2-butenyl 4-diphosphate + 2 Reduced ferredoxin + 2 H+ (R08210, EC 1.17.7.4). Catalysed by 4-hydroxy-3-methylbut-2-en-1-yl diphosphate reductase: ispH.
- Menaquinone <=> Menaquinol. Menaquinone + H+ + NADH <=> Menaquinol + NAD+ (R02964, EC 1.6.5.2). Catalysed by NAD(P)H dehydrogenase (quinone): wrbA (K1Y48_06320).
- Phylloquinol <=> Phylloquinone. Phylloquinone + NADH + H+ <=> Phylloquinol + NAD+ (R03816, EC 1.6.5.2). Catalysed by NAD(P)H dehydrogenase (quinone): wrbA.
- 2-Oxoglutarate <=> Succinyl-CoA. 2-Oxoglutarate + CoA + NAD+ <=> Succinyl-CoA + CO2 + NADH + H+ (R08549, EC 1.2.1.105). Catalysed by dihydrolipoyl dehydrogenase: K1Y48_06720, K1Y48_10865, K1Y48_12310.
- L-Glutamate <=> 2-Oxoglutarate. 2 L-Glutamate + NADP+ <=> L-Glutamine + 2-Oxoglutarate + NADPH + H+ (R00114, EC 1.4.1.13). Catalysed by glutamate synthase (NADPH) large chain: gltB (K1Y48_09955); glutamate synthase (NADPH) small chain: K1Y48_09950.
- L-Glutamate <=> L-Glutamyl 5-phosphate. ATP + L-Glutamate <=> ADP + L-Glutamyl 5-phosphate (R00239, EC 2.7.2.11). Catalysed by glutamate 5-kinase: proB (K1Y48_07710), proB (K1Y48_10385).
- L-Glutamate <=> N-Acetyl-L-glutamate. Acetyl-CoA + L-Glutamate <=> CoA + N-Acetyl-L-glutamate (R00259, EC 2.3.1.1). Catalysed by glutamate N-acetyltransferase / amino-acid N-acetyltransferase: argJ (K1Y48_07425); amino-acid N-acetyltransferase: argA (K1Y48_01095).
- N-Acetyl-L-glutamate <=> N-Acetyl-L-glutamate 5-phosphate. ATP + N-Acetyl-L-glutamate <=> ADP + N-Acetyl-L-glutamate 5-phosphate (R02649, EC 2.7.2.8). Catalysed by acetylglutamate kinase: argB (K1Y48_07580).
- Uroporphyrinogen I <=> Coproporphyrinogen I. Uroporphyrinogen I <=> Coproporphyrinogen I + 4 CO2 (R04972, EC 4.1.1.37). Catalysed by uroporphyrinogen decarboxylase: hemE.
- Coproporphyrinogen III <=> Coproporphyrin III. Coproporphyrinogen III + 3 Oxygen <=> Coproporphyrin III + 3 Hydrogen peroxide (R04178, EC 1.3.3.15). Catalysed by protoporphyrinogen/coproporphyrinogen III oxidase: hemG.
- Heme <=> Heme O. Heme + H2O + trans,trans-Farnesyl diphosphate <=> Heme O + Diphosphate (R07411, EC 2.5.1.141). Catalysed by heme o synthase: K1Y48_01625, K1Y48_10675.
- Heme <=> Biliverdin-IX-delta. Heme + 3 Reduced acceptor + 3 Oxygen <=> Biliverdin-IX-delta + CO + Fe2+ + 3 Acceptor + 3 H2O (R11816, EC 1.14.99.58). Catalysed by heme oxygenase (biliverdin-IX-beta and delta-forming): K1Y48_00705.
- 3-Phospho-D-glycerate <=> 3-Phospho-D-glyceroyl phosphate. ATP + 3-Phospho-D-glycerate <=> ADP + 3-Phospho-D-glyceroyl phosphate (R01512, EC 2.7.2.3). Catalysed by phosphoglycerate kinase: K1Y48_03645.
- L-Serine <=> Pyruvate. L-Serine <=> Pyruvate + Ammonia (R00220, EC 4.3.1.19). Catalysed by threonine dehydratase: ilvA (K1Y48_09915).
- L-Serine <=> O-Phospho-L-serine. O-Phospho-L-serine + H2O <=> L-Serine + Orthophosphate (R00582, EC 3.1.3.3). Catalysed by phosphoserine phosphatase: serB (K1Y48_08465).
- O-Phospho-L-serine <=> 3-Phosphonooxypyruvate. O-Phospho-L-serine + 2-Oxoglutarate <=> 3-Phosphonooxypyruvate + L-Glutamate (R04173, EC 2.6.1.52). Catalysed by phosphoserine aminotransferase: serC (K1Y48_12535).
- L-Cystathionine <=> L-Homocysteine. L-Cystathionine + H2O <=> L-Homocysteine + Ammonia + Pyruvate (R01286, EC 4.4.1.13). Catalysed by cysteine-S-conjugate beta-lyase: K1Y48_07490.
- 2-(2'-Methylthio)ethylmalic acid <=> 3-(2'-Methylthio)ethylmalic acid (R08620, EC 4.2.1.170). Catalysed by 3-isopropylmalate/(R)-2-methylmalate dehydratase large subunit: leuC.
- 2-Oxo-5-methylthiopentanoic acid <=> Homomethionine. 2-Oxo-5-methylthiopentanoic acid + L-Amino acid <=> Homomethionine + 2-Oxo acid (R08622, EC 2.6.1.-). Catalysed by branched-chain amino acid aminotransferase: K1Y48_09630.
- L-Homocysteine <=> L-Methionine. 5-Methyltetrahydropteroyltri-L-glutamate + L-Homocysteine <=> Tetrahydropteroyltri-L-glutamate + L-Methionine (R04405, EC 2.1.1.14). Catalysed by 5-methyltetrahydropteroyltriglutamate--homocysteine methyltransferase: metE (K1Y48_07740).
- 2-Phospho-D-glycerate <=> Phosphoenolpyruvate. 2-Phospho-D-glycerate <=> Phosphoenolpyruvate + H2O (R00658, EC 4.2.1.11). Catalysed by enolase 1/2/3: eno (K1Y48_00110).
- 2-Phospho-D-glycerate <=> 3-Phospho-D-glycerate (R01518, EC 5.4.2.12). Catalysed by 2,3-bisphosphoglycerate-independent phosphoglycerate mutase: gpmI (K1Y48_08745), gpmI (K1Y48_10500).
- Ammonia <=> L-Glutamine. L-Glutamine + H2O <=> L-Glutamate + Ammonia (R00256, EC 6.3.5.5). Catalysed by carbamoyl-phosphate synthase large subunit: carB; carbamoyl-phosphate synthase small subunit: carA.
- L-Proline <=> (S)-1-Pyrroline-5-carboxylate. L-Proline + NAD+ <=> (S)-1-Pyrroline-5-carboxylate + NADH + H+ (R01248, EC 1.5.1.2). Catalysed by pyrroline-5-carboxylate reductase: proC (K1Y48_07610).
- L-Proline <=> (S)-1-Pyrroline-5-carboxylate. L-Proline + NADP+ <=> (S)-1-Pyrroline-5-carboxylate + NADPH + H+ (R01251, EC 1.5.1.2). Catalysed by pyrroline-5-carboxylate reductase: proC.
- CDP-diacylglycerol <=> Phosphatidylserine. CDP-diacylglycerol + L-Serine <=> CMP + Phosphatidylserine (R01800, EC 2.7.8.8). Catalysed by CDP-diacylglycerol---serine O-phosphatidyltransferase: pssA (K1Y48_10045).
- Phosphatidylserine <=> Phosphatidylethanolamine. Phosphatidylserine <=> Phosphatidylethanolamine + CO2 (R02055, EC 4.1.1.65). Catalysed by phosphatidylserine decarboxylase: K1Y48_10040.
- Phosphatidate <=> CDP-diacylglycerol. CTP + Phosphatidate <=> Diphosphate + CDP-diacylglycerol (R01799, EC 2.7.7.41). Catalysed by phosphatidate cytidylyltransferase: K1Y48_00380.
- Phosphatidate <=> 1-Acyl-sn-glycerol 3-phosphate. Phosphatidate + CoA <=> 1-Acyl-sn-glycerol 3-phosphate + Acyl-CoA (R02241, EC 2.3.1.51). Catalysed by 1-acyl-sn-glycerol-3-phosphate acyltransferase: K1Y48_03885, K1Y48_08840.
- 1,2-Diacyl-sn-glycerol <=> Phosphatidate. ATP + 1,2-Diacyl-sn-glycerol <=> ADP + Phosphatidate (R02240, EC 2.7.1.107). Catalysed by diacylglycerol kinase (ATP): K1Y48_08420.
- Phosphatidylethanolamine <=> Phosphatidyl-N-methylethanolamine. S-Adenosyl-L-methionine + Phosphatidylethanolamine <=> S-Adenosyl-L-homocysteine + Phosphatidyl-N-methylethanolamine (R02056, EC 2.1.1.17). Catalysed by phosphatidylethanolamine/phosphatidyl-N-methylethanolamine N-methyltransferase: K1Y48_01825, K1Y48_02825.
- Phosphatidyl-N-methylethanolamine <=> Phosphatidyl-N-dimethylethanolamine. S-Adenosyl-L-methionine + Phosphatidyl-N-methylethanolamine <=> S-Adenosyl-L-homocysteine + Phosphatidyl-N-dimethylethanolamine (R03424, EC 2.1.1.71). Catalysed by phosphatidylethanolamine/phosphatidyl-N-methylethanolamine N-methyltransferase: K1Y48_01825, K1Y48_02825.
- Phosphatidyl-N-dimethylethanolamine <=> Phosphatidylcholine. S-Adenosyl-L-methionine + Phosphatidyl-N-dimethylethanolamine <=> S-Adenosyl-L-homocysteine + Phosphatidylcholine (R01320, EC 2.1.1.71). Catalysed by phosphatidylethanolamine/phosphatidyl-N-methylethanolamine N-methyltransferase: K1Y48_01825, K1Y48_02825.
- ADP <=> ATP. ATP + NDP <=> ADP + Nucleoside triphosphate (R00331, EC 2.7.4.6). Catalysed by nucleoside-diphosphate kinase: ndk (K1Y48_12145).
- L-Glutamate 5-semialdehyde <=> L-Glutamyl 5-phosphate. L-Glutamate 5-semialdehyde + Orthophosphate + NADP+ <=> L-Glutamyl 5-phosphate + NADPH + H+ (R03313, EC 1.2.1.41). Catalysed by glutamate-5-semialdehyde dehydrogenase: K1Y48_02360.
- N-Acetyl-L-glutamate 5-semialdehyde <=> N-Acetyl-L-glutamate 5-phosphate. N-Acetyl-L-glutamate 5-semialdehyde + Orthophosphate + NADP+ <=> N-Acetyl-L-glutamate 5-phosphate + NADPH + H+ (R03443, EC 1.2.1.38). Catalysed by N-acetyl-gamma-glutamyl-phosphate reductase: argC (K1Y48_06695).
- S-Adenosylmethioninamine + Putrescine <=> Spermidine. S-Adenosylmethioninamine + Putrescine <=> 5'-Methylthioadenosine + Spermidine (R01920, EC 2.5.1.16). Catalysed by spermidine synthase: speE (K1Y48_07000).
- sn-Glycerol 3-phosphate <=> Glycerone phosphate. sn-Glycerol 3-phosphate + NAD+ <=> Glycerone phosphate + NADH + H+ (R00842, EC 1.1.1.94). Catalysed by glycerol-3-phosphate dehydrogenase (NAD(P)+): K1Y48_00790.
- sn-Glycerol 3-phosphate <=> Glycerone phosphate. sn-Glycerol 3-phosphate + NADP+ <=> Glycerone phosphate + NADPH + H+ (R00844, EC 1.1.1.94). Catalysed by glycerol-3-phosphate dehydrogenase (NAD(P)+): K1Y48_00790.
- sn-Glycerol 3-phosphate <=> 1-Acyl-sn-glycerol 3-phosphate. Acyl phosphate + sn-Glycerol 3-phosphate <=> 1-Acyl-sn-glycerol 3-phosphate + Orthophosphate (R12241, EC 2.3.1.275). Catalysed by acyl phosphate:glycerol-3-phosphate acyltransferase: plsY (K1Y48_04635).
- D-Ribulose 5-phosphate <=> D-Xylulose 5-phosphate (R01529, EC 5.1.3.1). Catalysed by ribulose-phosphate 3-epimerase: rpe (K1Y48_03660).
- 2-Polyprenyl-6-methoxyphenol <=> 2-Polyprenyl-6-methoxy-1,4-benzoquinone. 2-Polyprenyl-6-methoxyphenol + Oxygen <=> 2-Polyprenyl-6-methoxy-1,4-benzoquinone + H2O (R08773, EC 1.14.13.-). Catalysed by 2-octaprenyl-6-methoxyphenol hydroxylase: K1Y48_09250.
- 2-Polyprenyl-6-methoxy-1,4-benzoquinone <=> 2-Polyprenyl-3-methyl-6-methoxy-1,4-benzoquinone. 2-Polyprenyl-6-methoxy-1,4-benzoquinone + S-Adenosyl-L-methionine <=> 2-Polyprenyl-3-methyl-6-methoxy-1,4-benzoquinone + S-Adenosyl-L-homocysteine (R08774). Catalysed by demethylmenaquinone methyltransferase / 2-methoxy-6-polyprenyl-1,4-benzoquinol methylase: ubiE.
- 2-Polyprenyl-3-methyl-6-methoxy-1,4-benzoquinone <=> 2-Polyprenyl-3-methyl-5-hydroxy-6-methoxy-1,4-benzoquinone. 2-Polyprenyl-3-methyl-6-methoxy-1,4-benzoquinone + Reduced acceptor + Oxygen <=> 2-Polyprenyl-3-methyl-5-hydroxy-6-methoxy-1,4-benzoquinone + Acceptor + H2O (R08775, EC 1.14.13.-). Catalysed by 3-demethoxyubiquinol 3-hydroxylase: coq7.
- D-Fructose 6-phosphate <=> D-Fructose 1,6-bisphosphate. ATP + D-Fructose 6-phosphate <=> ADP + D-Fructose 1,6-bisphosphate (R00756, EC 2.7.1.11). Catalysed by 6-phosphofructokinase 2: K1Y48_10470.
- D-Fructose 1,6-bisphosphate <=> Glycerone phosphate + D-Glyceraldehyde 3-phosphate (R01068, EC 4.1.2.13). Catalysed by fructose-bisphosphate aldolase, class II: fba (K1Y48_03655), K1Y48_06460, K1Y48_11805; fructose-bisphosphate aldolase / 6-deoxy-5-ketofructose 1-phosphate synthase: K1Y48_06025, K1Y48_10460.
- D-Glyceraldehyde 3-phosphate <=> Glycerone phosphate (R01015, EC 5.3.1.1). Catalysed by triosephosphate isomerase (TIM): tpiA (K1Y48_02020).
- D-Glyceraldehyde 3-phosphate <=> 3-Phospho-D-glyceroyl phosphate. D-Glyceraldehyde 3-phosphate + Orthophosphate + NAD+ <=> 3-Phospho-D-glyceroyl phosphate + NADH + H+ (R01061, EC 1.2.1.12). Catalysed by glyceraldehyde 3-phosphate dehydrogenase (phosphorylating): gap (K1Y48_03640).
- D-Glyceraldehyde 3-phosphate + D-Fructose 6-phosphate <=> D-Erythrose 4-phosphate + D-Xylulose 5-phosphate. D-Fructose 6-phosphate + D-Glyceraldehyde 3-phosphate <=> D-Erythrose 4-phosphate + D-Xylulose 5-phosphate (R01067, EC 2.2.1.1). Catalysed by transketolase: tkt (K1Y48_03635).
- D-Glyceraldehyde 3-phosphate + Sedoheptulose 7-phosphate <=> D-Xylulose 5-phosphate + D-Ribose 5-phosphate. Sedoheptulose 7-phosphate + D-Glyceraldehyde 3-phosphate <=> D-Ribose 5-phosphate + D-Xylulose 5-phosphate (R01641, EC 2.2.1.1). Catalysed by transketolase: tkt.
- D-Ribose 5-phosphate <=> 5-Phospho-alpha-D-ribose 1-diphosphate. ATP + D-Ribose 5-phosphate <=> AMP + 5-Phospho-alpha-D-ribose 1-diphosphate (R01049, EC 2.7.6.1). Catalysed by ribose-phosphate pyrophosphokinase: K1Y48_02960.
- D-Ribose 5-phosphate <=> D-Ribulose 5-phosphate (R01056, EC 5.3.1.6). Catalysed by ribose 5-phosphate isomerase A: rpiA (K1Y48_01660).
- D-Glyceraldehyde 3-phosphate + Sedoheptulose 7-phosphate <=> D-Erythrose 4-phosphate + D-Fructose 6-phosphate. Sedoheptulose 7-phosphate + D-Glyceraldehyde 3-phosphate <=> D-Erythrose 4-phosphate + D-Fructose 6-phosphate (R08575, EC 2.2.1.2). Catalysed by transaldolase: tal (K1Y48_02615).
- D-Fructose 6-phosphate <=> D-Fructose 1,6-bisphosphate. D-Fructose 1,6-bisphosphate + H2O <=> D-Fructose 6-phosphate + Orthophosphate (R00762, EC 3.1.3.11). Catalysed by fructose-1,6-bisphosphatase II: glpX (K1Y48_03630); fructose-1,6-bisphosphatase I: K1Y48_07165.
- D-Fructose 1,6-bisphosphate <=> 6-Deoxy-5-ketofructose 1-phosphate. Methylglyoxal + D-Fructose 1,6-bisphosphate <=> D-Glyceraldehyde 3-phosphate + 6-Deoxy-5-ketofructose 1-phosphate (R10049, EC 2.2.1.11). Catalysed by fructose-bisphosphate aldolase / 6-deoxy-5-ketofructose 1-phosphate synthase: K1Y48_06025, K1Y48_10460.
- 2-Oxoadipate <=> Glutaryl-CoA. 2-Oxoadipate + CoA + NAD+ <=> Glutaryl-CoA + CO2 + NADH + H+ (R01933, EC 1.2.1.-). Catalysed by dihydrolipoyl dehydrogenase: K1Y48_06720, K1Y48_10865, K1Y48_12310.
- Indole <=> L-Tryptophan. L-Serine + Indole <=> L-Tryptophan + H2O (R00674, EC 4.2.1.20). Catalysed by tryptophan synthase alpha chain: trpA; tryptophan synthase beta chain: trpB.
- S-Adenosyl-L-methionine <=> S-Adenosylmethioninamine. S-Adenosyl-L-methionine + H+ <=> S-Adenosylmethioninamine + CO2 (R00178, EC 4.1.1.50). Catalysed by S-adenosylmethionine decarboxylase: speD (K1Y48_07005).
- L-Arginine <=> Agmatine. L-Arginine <=> Agmatine + CO2 (R00566, EC 4.1.1.19). Catalysed by arginine decarboxylase: speA (K1Y48_11720).
- Prephenate <=> 3-(4-Hydroxyphenyl)pyruvate. Prephenate + NAD+ <=> 3-(4-Hydroxyphenyl)pyruvate + CO2 + NADH + H+ (R01728, EC 1.3.1.12). Catalysed by prephenate dehydrogenase: K1Y48_12515.
- Isocitrate <=> Oxalosuccinate. Isocitrate + NADP+ <=> Oxalosuccinate + NADPH + H+ (R01899, EC 1.1.1.42). Catalysed by isocitrate dehydrogenase: icd (K1Y48_02590).
- Oxalosuccinate <=> 2-Oxoglutarate. Oxalosuccinate <=> 2-Oxoglutarate + CO2 (R00268, EC 1.1.1.42). Catalysed by isocitrate dehydrogenase: icd.
- (S)-Malate <=> Fumarate. (S)-Malate <=> Fumarate + H2O (R01082, EC 4.2.1.2). Catalysed by fumarate hydratase, class II: fumC (K1Y48_02740).
- D-Glucose 1-phosphate <=> alpha-D-Glucose 6-phosphate (R00959, EC 5.4.2.2). Catalysed by phosphoglucomutase: K1Y48_01495.
- alpha-D-Glucose 6-phosphate <=> beta-D-Glucose 6-phosphate (R02739, EC 5.3.1.9). Catalysed by glucose-6-phosphate isomerase: pgi (K1Y48_03530).
- beta-D-Glucose 6-phosphate <=> D-Glucono-1,5-lactone 6-phosphate. beta-D-Glucose 6-phosphate + NADP+ <=> D-Glucono-1,5-lactone 6-phosphate + NADPH + H+ (R02736, EC 1.1.1.363, 1.1.1.49). Catalysed by glucose-6-phosphate 1-dehydrogenase: zwf (K1Y48_00040).
- D-Glucono-1,5-lactone 6-phosphate <=> 6-Phospho-D-gluconate. D-Glucono-1,5-lactone 6-phosphate + H2O <=> 6-Phospho-D-gluconate (R02035, EC 3.1.1.31). Catalysed by 6-phosphogluconolactonase: pgl (K1Y48_03085).
- 6-Phospho-D-gluconate <=> D-Ribulose 5-phosphate. 6-Phospho-D-gluconate + NADP+ <=> D-Ribulose 5-phosphate + CO2 + NADPH + H+ (R01528, EC 1.1.1.44). Catalysed by 6-phosphogluconate dehydrogenase: gnd (K1Y48_00035).
- 6-Phospho-D-gluconate <=> D-Ribulose 5-phosphate. 6-Phospho-D-gluconate + NAD+ <=> D-Ribulose 5-phosphate + CO2 + NADH + H+ (R10221, EC 1.1.1.343). Catalysed by 6-phosphogluconate dehydrogenase: gnd.
- beta-D-Glucose 6-phosphate <=> D-Glucono-1,5-lactone 6-phosphate. beta-D-Glucose 6-phosphate + NAD+ <=> D-Glucono-1,5-lactone 6-phosphate + NADH + H+ (R10907, EC 1.1.1.363). Catalysed by glucose-6-phosphate 1-dehydrogenase: zwf.
- alpha-D-Glucose 6-phosphate <=> beta-D-Fructose 6-phosphate (R02740, EC 5.3.1.9). Catalysed by glucose-6-phosphate isomerase: pgi.
- alpha-D-Glucose 6-phosphate <=> D-Fructose 6-phosphate (R13199, EC 5.3.1.9). Catalysed by glucose-6-phosphate isomerase: pgi.
- D-Glucose 1-phosphate <=> D-Glucose 6-phosphate (R08639, EC 5.4.2.2). Catalysed by phosphoglucomutase: K1Y48_01495.
- D-Glucose 6-phosphate <=> D-Glucose. ATP + D-Glucose <=> ADP + D-Glucose 6-phosphate (R00299, EC 2.7.1.2). Catalysed by glucokinase: K1Y48_03120.
- D-Glucose 6-phosphate <=> D-Fructose 6-phosphate (R00771, EC 5.3.1.9). Catalysed by glucose-6-phosphate isomerase: pgi.
- 1D-myo-Inositol 3-phosphate <=> myo-Inositol. 1D-myo-Inositol 3-phosphate + H2O <=> myo-Inositol + Orthophosphate (R01187, EC 3.1.3.25). Catalysed by myo-inositol-1(or 4)-monophosphatase: K1Y48_01275, K1Y48_03625.
- Starch <=> D-Glucose 1-phosphate. Starch + Orthophosphate <=> Amylose + D-Glucose 1-phosphate (R02111, EC 2.4.1.1). Catalysed by glycogen phosphorylase: K1Y48_08750, glgP (K1Y48_10450); 4-alpha-glucanotransferase: K1Y48_03115.
- L-Homoserine <=> O-Succinyl-L-homoserine. Succinyl-CoA + L-Homoserine <=> CoA + O-Succinyl-L-homoserine (R01777, EC 2.3.1.46). Catalysed by homoserine O-acetyltransferase/O-succinyltransferase: K1Y48_07760.
- Succinate <=> Succinyl-CoA. ATP + Succinate + CoA <=> ADP + Orthophosphate + Succinyl-CoA (R00405, EC 6.2.1.5). Catalysed by succinyl-CoA synthetase alpha subunit: sucD (K1Y48_02575); succinyl-CoA synthetase beta subunit: sucC (K1Y48_02585).
- L-Threonine <=> 2-Oxobutanoate. L-Threonine <=> 2-Oxobutanoate + Ammonia (R00996, EC 4.3.1.19). Catalysed by threonine dehydratase: ilvA.
- Fe-coproporphyrin III <=> Coproporphyrin III. Fe-coproporphyrin III + 2 H+ <=> Coproporphyrin III + Fe2+ (R11329, EC 4.99.1.9). Catalysed by protoporphyrin/coproporphyrin ferrochelatase: hemH.
- Aminofructose 6-phosphate <=> Iminoerythrose 4-phosphate. Aminofructose 6-phosphate + D-Ribose 5-phosphate <=> Iminoerythrose 4-phosphate + Sedoheptulose 7-phosphate (R06590, EC 2.2.1.1). Catalysed by transketolase: tkt.
- AMP <=> ADP. ATP + AMP <=> 2 ADP (R00127, EC 2.7.4.3). Catalysed by adenylate kinase: K1Y48_08025.
- IMP <=> 1-(5'-Phosphoribosyl)-5-formamido-4-imidazolecarboxamide. IMP + H2O <=> 1-(5'-Phosphoribosyl)-5-formamido-4-imidazolecarboxamide (R01127, EC 3.5.4.10). Catalysed by phosphoribosylaminoimidazolecarboxamide formyltransferase / IMP cyclohydrolase: purH (K1Y48_01385).
- IMP <=> Xanthosine 5'-phosphate. IMP + NAD+ + H2O <=> Xanthosine 5'-phosphate + NADH + H+ (R01130, EC 1.1.1.205). Catalysed by IMP dehydrogenase: guaB (K1Y48_10365).
- Xanthosine 5'-phosphate <=> Xanthine. Xanthosine 5'-phosphate + Diphosphate <=> Xanthine + 5-Phospho-alpha-D-ribose 1-diphosphate (R02142, EC 2.4.2.8). Catalysed by hypoxanthine phosphoribosyltransferase: K1Y48_08445.
- Xanthosine 5'-phosphate <=> Xanthosine. Xanthosine 5'-phosphate + H2O <=> Xanthosine + Orthophosphate (R02719, EC 3.1.3.5). Catalysed by 5'/3'-nucleotidase: surE (K1Y48_02305).
- Sulfate <=> Adenylyl sulfate. ATP + Sulfate <=> Diphosphate + Adenylyl sulfate (R00529, EC 2.7.7.4). Catalysed by sulfate adenylyltransferase subunit 1: K1Y48_08665; sulfate adenylyltransferase subunit 2: cysD (K1Y48_08670); sulfate adenylyltransferase: sat (K1Y48_09555).
- Ethanol <=> Acetaldehyde. Ethanol + NADP+ <=> Acetaldehyde + NADPH + H+ (R00746, EC 1.1.1.2). Catalysed by alcohol dehydrogenase (NADP+): K1Y48_00125.
- Ethanol <=> Acetaldehyde. Ethanol + NAD+ <=> Acetaldehyde + NADH + H+ (R00754, EC 1.1.1.1). Catalysed by S-(hydroxymethyl)glutathione dehydrogenase / alcohol dehydrogenase: K1Y48_09510.
- 5-Phosphoribosylamine <=> 5-Phospho-alpha-D-ribose 1-diphosphate. 5-Phosphoribosylamine + Diphosphate + L-Glutamate <=> L-Glutamine + 5-Phospho-alpha-D-ribose 1-diphosphate + H2O (R01072, EC 2.4.2.14). Catalysed by amidophosphoribosyltransferase: purF (K1Y48_00500).
- L-Leucine <=> 4-Methyl-2-oxopentanoate. L-Leucine + 2-Oxoglutarate <=> 4-Methyl-2-oxopentanoate + L-Glutamate (R01090, EC 2.6.1.42). Catalysed by branched-chain amino acid aminotransferase: K1Y48_09630.
- beta-D-Glucose <=> beta-D-Glucose 6-phosphate. ATP + beta-D-Glucose <=> ADP + beta-D-Glucose 6-phosphate (R01600, EC 2.7.1.2). Catalysed by glucokinase: K1Y48_03120.
- Apo-[acyl-carrier protein] <=> Acyl-carrier protein. CoA + Apo-[acyl-carrier protein] <=> Adenosine 3',5'-bisphosphate + Acyl-carrier protein (R01625, EC 2.7.8.7). Catalysed by holo-[acyl-carrier protein] synthase: acpS (K1Y48_11095).
- alpha-D-Glucose <=> alpha-D-Glucose 6-phosphate. ATP + alpha-D-Glucose <=> ADP + alpha-D-Glucose 6-phosphate (R01786, EC 2.7.1.2). Catalysed by glucokinase: K1Y48_03120.
- N-Acetylornithine <=> N-Acetyl-L-glutamate 5-semialdehyde. N-Acetylornithine + 2-Oxoglutarate <=> N-Acetyl-L-glutamate 5-semialdehyde + L-Glutamate (R02283, EC 2.6.1.11). Catalysed by acetylornithine/N-succinyldiaminopimelate aminotransferase: K1Y48_08645.
- 5-Phosphoribosylamine <=> 5'-Phosphoribosylglycinamide. ATP + 5-Phosphoribosylamine + Glycine <=> ADP + Orthophosphate + 5'-Phosphoribosylglycinamide (R04144, EC 6.3.4.13). Catalysed by phosphoribosylamine---glycine ligase: purD (K1Y48_01390).
- 5'-Phosphoribosylglycinamide <=> 5'-Phosphoribosyl-N-formylglycinamide. 10-Formyltetrahydrofolate + 5'-Phosphoribosylglycinamide <=> Tetrahydrofolate + 5'-Phosphoribosyl-N-formylglycinamide (R04325, EC 2.1.2.2). Catalysed by phosphoribosylglycinamide formyltransferase 1: purN (K1Y48_12300).
- 5'-Phosphoribosyl-N-formylglycinamide <=> 2-(Formamido)-N1-(5'-phosphoribosyl)acetamidine. ATP + 5'-Phosphoribosyl-N-formylglycinamide + L-Glutamine + H2O <=> ADP + Orthophosphate + 2-(Formamido)-N1-(5'-phosphoribosyl)acetamidine + L-Glutamate (R04463, EC 6.3.5.3). Catalysed by phosphoribosylformylglycinamidine synthase: purL (K1Y48_09360).
- 2-(Formamido)-N1-(5'-phosphoribosyl)acetamidine <=> Aminoimidazole ribotide. ATP + 2-(Formamido)-N1-(5'-phosphoribosyl)acetamidine <=> ADP + Orthophosphate + Aminoimidazole ribotide (R04208, EC 6.3.3.1). Catalysed by phosphoribosylformylglycinamidine cyclo-ligase: purM (K1Y48_12295).
- Aminoimidazole ribotide <=> 5-Carboxyamino-1-(5-phospho-D-ribosyl)imidazole. ATP + Aminoimidazole ribotide + HCO3- <=> ADP + Orthophosphate + 5-Carboxyamino-1-(5-phospho-D-ribosyl)imidazole (R07404, EC 6.3.4.18). Catalysed by 5-(carboxyamino)imidazole ribonucleotide synthase: K1Y48_07670.
- 5-Carboxyamino-1-(5-phospho-D-ribosyl)imidazole <=> 1-(5-Phospho-D-ribosyl)-5-amino-4-imidazolecarboxylate (R07405, EC 5.4.99.18). Catalysed by 5-(carboxyamino)imidazole ribonucleotide mutase: purE (K1Y48_07665).
- 1-(5-Phospho-D-ribosyl)-5-amino-4-imidazolecarboxylate <=> 1-(5'-Phosphoribosyl)-5-amino-4-(N-succinocarboxamide)-imidazole. ATP + 1-(5-Phospho-D-ribosyl)-5-amino-4-imidazolecarboxylate + L-Aspartate <=> ADP + Orthophosphate + 1-(5'-Phosphoribosyl)-5-amino-4-(N-succinocarboxamide)-imidazole (R04591, EC 6.3.2.6). Catalysed by phosphoribosylaminoimidazole-succinocarboxamide synthase: K1Y48_09355.
- 1-(5'-Phosphoribosyl)-5-amino-4-(N-succinocarboxamide)-imidazole <=> 1-(5'-Phosphoribosyl)-5-amino-4-imidazolecarboxamide. 1-(5'-Phosphoribosyl)-5-amino-4-(N-succinocarboxamide)-imidazole <=> Fumarate + 1-(5'-Phosphoribosyl)-5-amino-4-imidazolecarboxamide (R04559, EC 4.3.2.2). Catalysed by adenylosuccinate lyase: purB (K1Y48_09350).
- 1-(5'-Phosphoribosyl)-5-amino-4-imidazolecarboxamide <=> 1-(5'-Phosphoribosyl)-5-formamido-4-imidazolecarboxamide. 10-Formyltetrahydrofolate + 1-(5'-Phosphoribosyl)-5-amino-4-imidazolecarboxamide <=> Tetrahydrofolate + 1-(5'-Phosphoribosyl)-5-formamido-4-imidazolecarboxamide (R04560, EC 2.1.2.3). Catalysed by phosphoribosylaminoimidazolecarboxamide formyltransferase / IMP cyclohydrolase: purH.
- 5'-Phosphoribosylglycinamide <=> 5'-Phosphoribosyl-N-formylglycinamide. Formate + ATP + 5'-Phosphoribosylglycinamide <=> ADP + Orthophosphate + 5'-Phosphoribosyl-N-formylglycinamide (R06974, EC 6.3.1.21). Catalysed by phosphoribosylglycinamide formyltransferase 2: purT (K1Y48_00030).
- 2-Octaprenyl-6-methoxy-1,4-benzoquinone <=> 2-Octaprenyl-3-methyl-6-methoxy-1,4-benzoquinone. 2-Octaprenyl-6-methoxy-1,4-benzoquinone + S-Adenosyl-L-methionine <=> 2-Octaprenyl-3-methyl-6-methoxy-1,4-benzoquinone + S-Adenosyl-L-homocysteine (R04990). Catalysed by demethylmenaquinone methyltransferase / 2-methoxy-6-polyprenyl-1,4-benzoquinol methylase: ubiE.
- 2-Octaprenyl-3-methyl-5-hydroxy-6-methoxy-1,4-benzoquinone <=> Ubiquinone-8. 2-Octaprenyl-3-methyl-5-hydroxy-6-methoxy-1,4-benzoquinone + S-Adenosyl-L-methionine <=> Ubiquinone-8 + S-Adenosyl-L-homocysteine (R05614, EC 2.1.1.64). Catalysed by 2-polyprenyl-6-hydroxyphenyl methylase / 3-demethylubiquinone-9 3-methyltransferase: ubiG.
- Diplopterol <=> Squalene. Squalene + H2O <=> Diplopterol (R07323, EC 4.2.1.129). Catalysed by squalene-hopene/tetraprenyl-beta-curcumene cyclase: shc (K1Y48_00780).
- UDP-glucose <=> D-Glucose 1-phosphate. UTP + D-Glucose 1-phosphate <=> Diphosphate + UDP-glucose (R00289, EC 2.7.7.9). Catalysed by UTP--glucose-1-phosphate uridylyltransferase: galU (K1Y48_00270), galU (K1Y48_02405).
- D-Fructose <=> D-Fructose 6-phosphate. ATP + D-Fructose <=> ADP + D-Fructose 6-phosphate (R00760, EC 2.7.1.4). Catalysed by fructokinase: K1Y48_11385.
- UDP-glucose <=> Sucrose 6'-phosphate. UDP-glucose + D-Fructose 6-phosphate <=> UDP + Sucrose 6'-phosphate (R00766, EC 2.4.1.14). Catalysed by sucrose-phosphate synthase: K1Y48_11380.
- Sucrose <=> UDP-glucose. UDP-glucose + D-Fructose <=> UDP + Sucrose (R00806, EC 2.4.1.13). Catalysed by sucrose synthase: K1Y48_11375.
- Links UDP-glucose and UDP-6-sulfoquinovose. UDP-glucose + Sulfite <=> UDP-6-sulfoquinovose + H2O (R05775, EC 3.13.1.1). Catalysed by UDP-sulfoquinovose synthase: K1Y48_11980.
- Enzyme N6-(dihydrolipoyl)lysine + NAD+ <=> Enzyme N6-(lipoyl)lysine + NADH + H+ (R07618, EC 1.8.1.4). Catalysed by dihydrolipoyl dehydrogenase: K1Y48_06720, K1Y48_10865, K1Y48_12310.

## Other genes on the map
- plsX (K1Y48_12260): phosphate acyltransferase PlsX [K03621; EC 2.3.1.274]
- aguB (K1Y48_09170): N-carbamoylputrescine amidase [K12251; EC 3.5.1.53]

## Modules complete in this genome
- Valine/isoleucine biosynthesis, pyruvate => valine / 2-oxobutanoate => isoleucine (M00019)
- Shikimate pathway, phosphoenolpyruvate + erythrose-4P => chorismate (M00022)
- Tryptophan biosynthesis, chorismate => tryptophan (M00023)
- Histidine biosynthesis, PRPP => histidine (M00026)
- Ubiquinone biosynthesis, prokaryotes, chorismate (+ polyprenyl-PP) => ubiquinol (M00117)
- Threonine biosynthesis, aspartate => homoserine => threonine (M00018)
- Heme biosynthesis, plants and bacteria, glutamate => heme (M00121)
- Leucine biosynthesis, 2-oxoisovalerate => 2-oxoisocaproate (M00432)
- dTDP-L-Rha biosynthesis, Glc-1P => dTDP-L-Rha (M00793)
